Path2Models BMID000000142821: One carbon pool by folate
Organism: Chlamydia trachomatis L2b/Ams2
21 reactions and 8 genes.
The model assigns no subsystems; reactions are grouped by the KEGG pathway of their KEGG reaction, so a group may be only a fragment of its pathway. Arrows are two-way because the pipeline did not curate directions.

1. 5,10-Methylenetetrahydrofolate:glycine hydroxymethyltransferase, EC 2.1.2.1
   (6R)-5,10-methylenetetrahydrofolate + H2O + glycine ⇌ L-serine + (6S)-5,6,7,8-tetrahydrofolate  (intracellular)
   Genes: L2BAMS2_00450 or MetaCyc_GJU4_458_MONOMER

2. 5,6,7,8-tetrahydrofolate:NAD+ oxidoreductase, EC 1.5.1.3
   H(+) + NADH(2-) + dihydrofolate(2-) ⇌ (6S)-5,6,7,8-tetrahydrofolate + NAD(+)  (intracellular)
   Genes: L2BAMS2_00642

3. dihydrofolate:NAD+ oxidoreductase, EC 1.5.1.3
   H(+) + NADH(2-) + folate ⇌ dihydrofolate(2-) + NAD(+)  (intracellular)
   Genes: L2BAMS2_00642

4. 5,6,7,8-tetrahydrofolate:NADP+ oxidoreductase, EC 1.5.1.3
   H(+) + dihydrofolate(2-) + NADPH ⇌ NADP(+) + (6S)-5,6,7,8-tetrahydrofolate  (intracellular)
   Genes: L2BAMS2_00642 or MetaCyc_GJU4_645_MONOMER

5. dihydrofolate:NADP+ oxidoreductase, EC 1.5.1.3
   H(+) + NADPH + folate ⇌ dihydrofolate(2-) + NADP(+)  (intracellular)
   Genes: L2BAMS2_00642

6. 5,10-Methylenetetrahydrofolate:dUMP C-methyltransferase, EC 2.1.1.45
   (6R)-5,10-methylenetetrahydrofolate + dUMP ⇌ dTMP + dihydrofolate(2-)  (intracellular)
   Genes: MetaCyc_GJU4_645_MONOMER

7. 5,10-methylenetetrahydrofolate:NADP+ oxidoreductase, EC 1.5.1.5
   (6R)-5,10-methylenetetrahydrofolate + NADP(+) ⇌ (6R)-5,10-methenyltetrahydrofolate + NADPH  (intracellular)
   Genes: L2BAMS2_00081 or MetaCyc_GJU4_82_MONOMER

8. 5,10-Methenyltetrahydrofolate 5-hydrolase (decyclizing), EC 3.5.4.9, 6.3.4.3
   H2O + (6R)-5,10-methenyltetrahydrofolate ⇌ H(+) + 10-formyltetrahydrofolate(2-)  (intracellular)
   Genes: L2BAMS2_00081 or MetaCyc_GJU4_82_MONOMER

9. 10-Formyltetrahydrofolate:L-methionyl-tRNA N-formyltransferase, EC 2.1.2.9
   (6S)-5,6,7,8-tetrahydrofolate + N-formylmethionyl-tRNA(fMet) ⇌ 10-formyltetrahydrofolate(2-) + Met-tRNA(Met)  (intracellular)
   Genes: L2BAMS2_00556

10. 10-Formyltetrahydrofolate amidohydrolase, EC 3.5.1.10
   H2O + 10-formyltetrahydrofolate(2-) ⇌ H(+) + formate + (6S)-5,6,7,8-tetrahydrofolate  (intracellular)

11. Formate:tetrahydrofolate ligase (ADP-forming), EC 3.5.4.9, 6.3.4.3
   ATP + formate + (6S)-5,6,7,8-tetrahydrofolate ⇌ 10-formyltetrahydrofolate(2-) + ADP + phosphate  (intracellular)

12. 5,6,7,8-tetrahydrofolate:NAD+ oxidoreductase, EC 1.5.1.3
   2 H(+) + 2 NADH(2-) + folate ⇌ (6S)-5,6,7,8-tetrahydrofolate + 2 NAD(+)  (intracellular)
   Genes: L2BAMS2_00642

13. 5,10-methylenetetrahydrofolate:NAD+ oxidoreductase, EC 1.5.1.15, 1.5.1.5
   (6R)-5,10-methylenetetrahydrofolate + NAD(+) ⇌ NADH(2-) + (6R)-5,10-methenyltetrahydrofolate  (intracellular)
   Genes: L2BAMS2_00081 or MetaCyc_GJU4_82_MONOMER

14. 5-Formyltetrahydrofolate cyclo-ligase (ADP-forming), EC 6.3.3.2
   H(+) + ATP + 5-Formyltetrahydrofolate ⇌ H(+) + (6R)-5,10-methenyltetrahydrofolate + ADP + phosphate  (intracellular)
   Genes: L2BAMS2_00681

15. 5-methyltetrahydrofolate:NAD+ oxidoreductase, EC 1.5.1.20
   H(+) + NADH(2-) + (6R)-5,10-methylenetetrahydrofolate ⇌ 5-methyltetrahydrofolate(2-) + NAD(+)  (intracellular)

16. Trimethylsulfonium:tetrahydrofolate N-methyltransferase, EC 2.1.1.19
   H(+) + 5-methyltetrahydrofolate(2-) + dimethyl sulfide ⇌ trimethylsulfonium + (6S)-5,6,7,8-tetrahydrofolate  (intracellular)

17. 5,6,7,8-tetrahydrofolate:NADP+ oxidoreductase, EC 1.5.1.3
   2 H(+) + 2 NADPH + folate ⇌ 2 NADP(+) + (6S)-5,6,7,8-tetrahydrofolate  (intracellular)
   Genes: L2BAMS2_00642

18. 5,10-Methylenetetrahydrofolate:D-alanine 2-hydroxymethyltransferase, EC 2.1.2.7
   D-alanine zwitterion + (6R)-5,10-methylenetetrahydrofolate + H2O ⇌ 2-methylserine zwitterion + (6S)-5,6,7,8-tetrahydrofolate  (intracellular)
   Genes: L2BAMS2_00450

19. S-aminomethyldihydrolipoylprotein:(6S)-tetrahydrofolate aminomethyltransferase (ammonia-forming), EC 2.1.2.10
   NH4(+) + dihydrolipoylprotein + (6R)-5,10-methylenetetrahydrofolate ⇌ (6S)-5,6,7,8-tetrahydrofolate + S(8)-aminomethyldihydrolipoylprotein  (intracellular)
   Genes: L2BAMS2_00450

20. 5-Methyltetrahydrofolate:L-homocysteine S-methyltransferase, EC 2.1.1.13, 2.1.1.14
   L-methionine zwitterion + (6S)-5,6,7,8-tetrahydrofolate ⇌ homocysteine zwitterion + 5-methyltetrahydrofolate(2-)  (intracellular)

21. 5-methyltetrahydrofolate:ferredoxin oxidoreductase, EC 1.5.7.1
   2 H(+) + 2 reduced ferredoxin + (6R)-5,10-methylenetetrahydrofolate ⇌ 2 oxidized ferredoxin + 5-methyltetrahydrofolate(2-)  (intracellular)